Valine, leucine, and isoleucine metabolism in Haemophilus haemolyticus M19501
Subsystem of AGORA2 Haemophilus haemolyticus M19501, a genome-scale metabolic model of Haemophilus haemolyticus M19501, version 2.01. It holds 22 reactions and 18 genes.
Reactions are grouped by the subsystem they have in other AGORA2 strains.

reaction | equation | compartment | EC | gene rule | PMID
DHAD1: dihydroxy-acid dehydratase (2,3-dihydroxy-3-methylbutanoate) | (R)-2,3-Dihydroxy-3-methylbutanoate -> 3-methyl-2-oxobutanoate + H2O | cytoplasm | 4.2.1.9 | 1028803.3.peg.1623 | -
3MOBS: 3-methyl-2-oxobutanoate synthase | 3-Carboxy-3-hydroxy-4-methylpentanoate + CoA + H+ <-> 3-methyl-2-oxobutanoate + Acetyl-CoA + H2O | cytoplasm | 2.3.3.13, 4.1.3.12 | 1028803.3.peg.856 | -
VALTA: Valine Transaminase | 2-Oxoglutarate + L-valine <-> 3-methyl-2-oxobutanoate + L-glutamate | cytoplasm | 2.6.1.42, 2.6.1.6 | 1028803.3.peg.446 | -
ILETA: Isoleucine Transaminase | 2-Oxoglutarate + L-isoleucine <-> 3-methyl-2-oxopentanoate + L-glutamate | cytoplasm | 2.6.1.42 | 1028803.3.peg.446 | -
OIVD3: 2-oxoisovalerate dehydrogenase (acylating; 3-methyl-2-oxopentanoate) | 3-methyl-2-oxopentanoate + CoA + NAD+ -> 2-methylbutanoyl-CoA(4-) + CO2 + NADH | cytoplasm | 1.2.1.25 | - | -
LEUTA: Leucine Transaminase | 2-Oxoglutarate + L-leucine <-> 4-methyl-2-oxopentanoate + L-glutamate | cytoplasm | 2.6.1.42, 2.6.1.6, 2.6.1.67 | 1028803.3.446.peg | -
OIVD1r: 2-oxoisovalerate dehydrogenase (acylating; 4-methyl-2-oxopentaoate) | 4-methyl-2-oxopentanoate + CoA + NAD+ <-> CO2 + Isovaleryl-CoA + NADH | cytoplasm | 1.2.1.25 | - | -
IPMDr: 3-isopropylmalate dehydrogenase (EC 1.1.1.85) | 3-Carboxy-2-hydroxy-4-methylpentanoate + NAD+ <-> 3-Carboxy-4-methyl-2-oxopentanoate + H+ + NADH | cytoplasm | 1.1.1.85 | 1028803.3.peg.857 | -
OMCDC: 2-Oxo-4-methyl-3-carboxypentanoate decarboxylation | 3-Carboxy-4-methyl-2-oxopentanoate + H+ -> 4-methyl-2-oxopentanoate + CO2 | cytoplasm | 1.1.1.85 | g.23309.CDS.490 | -
IPPMIa: 3-isopropylmalate dehydratase | 3-Carboxy-2-hydroxy-4-methylpentanoate <-> 2-Isopropylmaleate + H2O | cytoplasm | 4.2.1.33 | 1028803.3.peg.858 or 1028803.3.peg.859 | -
IPPMIb: 2-isopropylmalate hydratase | 2-Isopropylmaleate + H2O <-> 3-Carboxy-3-hydroxy-4-methylpentanoate | cytoplasm | 4.2.1.33 | g.23309.CDS.690 or g.23309.CDS.755 or (g.23309.CDS.690 and g.23309.CDS.755) | -
KARA1: ketol-acid reductoisomerase (2,3-dihydroxy-3-methylbutanoate) | (R)-2,3-Dihydroxy-3-methylbutanoate + NADP+ <-> (S)-2-Acetolactate + H+ + NADPH | cytoplasm | 1.1.1.86 | 1028803.3.peg.71 or 1028803.3.peg.72 | -
ACLS_b: 2-Acetolactate pyruvate-lyase (carboxylating) | (S)-2-Acetolactate + Thiamine diphosphate <-> Hydroxy ethyl Thiamin diphosphate + Pyruvate | cytoplasm | 2.2.1.6 | 1028803.3.peg.1510 or 1028803.3.peg.1511 or 1028803.3.peg.1626 | -
ACHBPL: (S)-2-Aceto-2-hydroxybutanoate pyruvate-lyase (carboxylating) | 2-Oxobutanoate + Hydroxy ethyl Thiamin diphosphate <-> (S)-2-Aceto-2-hydroxybutanoate + Thiamine diphosphate | cytoplasm | 2.2.1.6 | 1028803.3.peg.1510 or 1028803.3.peg.1511 or 1028803.3.peg.1626 | -
2AHBUTI: (S)-2-Aceto-2-hydroxybutanoate isomerase | (S)-2-Aceto-2-hydroxybutanoate <-> (R)-3-Hydroxy-3-methyl-2-oxopentanoate | cytoplasm | 1.1.1.86, 5.4.99.3 | g.23309.CDS.475 or g.23309.CDS.260 or g.23309.CDS.260 or g.23309.CDS.475 | -
23DHMPO: (R)-2,3-Dihydroxy-3-methylpentanoate:NADP+ oxidoreductase | (R)-2,3-Dihydroxy-3-methylpentanoate + NADP+ <-> (R)-3-Hydroxy-3-methyl-2-oxopentanoate + H+ + NADPH | cytoplasm | 1.1.1.86 | g.23309.CDS.260 or g.23309.CDS.475 or g.23309.CDS.475 or g.23309.CDS.260 | -
KARA2: ketol-acid reductoisomerase (2-Acetolactate) | (S)-2-Aceto-2-hydroxybutanoate + H+ + NADPH <-> (R)-2,3-Dihydroxy-3-methylpentanoate + NADP+ | cytoplasm | 1.1.1.86 | 1028803.3.peg.71 or 1028803.3.peg.72 | -
DHAD2: Dihydroxy-acid dehydratase (2,3-dihydroxy-3-methylpentanoate) | (R)-2,3-Dihydroxy-3-methylpentanoate -> 3-methyl-2-oxopentanoate + H2O | cytoplasm | 4.2.1.9 | 1028803.3.peg.1623 | -
ACLS_a: pyruvatethiamin diphosphate acetaldehydetransferase | H+ + Pyruvate + Thiamine diphosphate -> CO2 + Hydroxy ethyl Thiamin diphosphate | cytoplasm | 2.2.1.6 | 1028803.3.peg.1510 or 1028803.3.peg.1511 or 1028803.3.peg.1626 | -
LPAMS: Lipoamide synthase | S-Acetyldihydrolipoamide + Thiamine diphosphate -> Hydroxy ethyl Thiamin diphosphate + lipoamide | cytoplasm | 1.2.4.1 | g.23309.CDS.855 | -
ALACI: (S)-2-Acetolactate isomerase | (S)-2-Acetolactate <-> 2-Oxo-3-hydroxyisovalerate | cytoplasm | 5.4.99.3, 1.1.1.86 | g.23309.CDS.475 or g.23309.CDS.260 | -
KARA3: ketol-acid reductoisomerase (2,3-dihydroxy-3-methylbutanoate) | (R)-2,3-Dihydroxy-3-methylbutanoate + NADP+ <-> 2-Oxo-3-hydroxyisovalerate + H+ + NADPH | cytoplasm | 1.1.1.86 | 1028803.3.peg.71 or 1028803.3.peg.72 | -

Genes: g.23309.CDS.260, g.23309.CDS.475, 1028803.3.peg.856, 1028803.3.peg.1510, 1028803.3.peg.1511, 1028803.3.peg.1626, 1028803.3.peg.1623, 1028803.3.peg.446, 1028803.3.peg.857, 1028803.3.peg.858, 1028803.3.peg.859, g.23309.CDS.690, g.23309.CDS.755, 1028803.3.peg.71, 1028803.3.peg.72, 1028803.3.446.peg, g.23309.CDS.855, g.23309.CDS.490